Folate biosynthesis in Saccharomyces cerevisiae S288C
Subsystem of The Consensus Genome-Scale Metabolic Model of Yeast (hongzhonglu/digital_cell_course), a genome-scale metabolic model of Saccharomyces cerevisiae S288C. It holds 12 reactions and 10 genes.

reaction | equation | compartment | EC | gene rule | PMID
4-amino-4-deoxychorismate synthase | chorismate + L-glutamine -> 4-amino-4-deoxychorismate + L-glutamate | cytoplasm | 2.6.1.85 | ABZ1 [YNR033W] | -
4-aminobenzoate synthase | 4-amino-4-deoxychorismate -> 4-aminobenzoate + H+ + pyruvate | cytoplasm | 4.1.3.38 | ABZ2 [YMR289W] | -
dihydrofolate synthase | 7,8-dihydropteroate + ATP + L-glutamate -> ADP + dihydrofolic acid + H+ + phosphate | cytoplasm | 6.3.2.12 | FOL3 [YMR113W] | 11731153
dihydrofolate reductase | dihydrofolic acid + H+ + NADPH -> NADP(+) + THF | cytoplasm | 1.5.1.3 | DFR1 [YOR236W] | -
tetrahydrofolate:L-glutamate gamma-ligase (ADP-forming) | ATP + L-glutamate + THF <-> 5,6,7,8-tetrahydrofolyl-L-glutamic acid + ADP + H+ + phosphate | cytoplasm | 6.3.2.17 | RMA1 [YKL132C] or MET7 [YOR241W] | 10799479, 21190580
dihydrofolate reductase | dihydrofolic acid + H+ + NADPH -> NADP(+) + THF | mitochondrion | 1.5.1.3 | DFR1 [YOR236W] | -
dihydroneopterin aldolase | 7,8-dihydroneopterin -> 2-amino-6-(hydroxymethyl)-7,8-dihydropteridin-4-ol + glycolaldehyde | mitochondrion | 2.5.1.15, 2.7.6.3, 4.1.2.25 | FOL1 [YNL256W] | -
dihydropteroate synthase | 2-amino-6-(hydroxymethyl)-7,8-dihydropteridin-4-ol + 4-aminobenzoate -> 7,8-dihydropteroate + H2O | mitochondrion | 2.5.1.15, 2.7.6.3, 4.1.2.25 | FOL1 [YNL256W] | -
GTP cyclohydrolase I | GTP + H2O -> 7,8-dihydroneopterin 3'-triphosphate + formate + H+ | cytoplasm | 3.5.4.16 | FOL2 [YGR267C] | -
alkaline phosphatase (dihydroneopterin) | 7,8-dihydroneopterin 3'-triphosphate + 3 H2O -> 7,8-dihydroneopterin + 2 H+ + 3 phosphate | cytoplasm | 3.1.3.1, 3.1.3.54, 3.1.7.6 | PHO8 [YDR481C] | -
dihydroneopterin triphosphate pyrophosphatase | 7,8-dihydroneopterin 3'-triphosphate + H2O -> 7,8-dihydroneopterin 3'-phosphate + diphosphate + H+ | cytoplasm | - | - | -
dihydroneopterin monophosphate dephosphorylase | 7,8-dihydroneopterin 3'-phosphate + H2O -> 7,8-dihydroneopterin + phosphate | cytoplasm | 3.6.-.- | GET3 [YDL100C] | -